glucoseandglucose-1-phosphatedegradation in an organism or community that the file does not name
Subsystem of PlantCoreMetabolism v1.3.0 (cropsinsilico/ODE_FBA_Photosynthesis2021), a genome-scale metabolic model of an organism or community that the file does not name. It holds 4 reactions and 6 genes.

- GLC-1-P ⇌ GLC-6-P in the plastid. PHOSPHOGLUCMUT-RXN:|Phosphoglucomutase| (EC 5.4.2.2), encoded by Glyma.10G210700 or Glyma.03G046100 or Glyma.20G179900 or Glyma.20G018000 or Glyma.03G042000.
- GLC-1-P ⇌ GLC-6-P in the cytoplasm. PHOSPHOGLUCMUT-RXN:|Phosphoglucomutase| (EC 5.4.2.2), encoded by Glyma.03G042000 or Glyma.05G237000.
- 0.35 aATP + 0.65 ATP + beta-D-Glucose → GLC-6-P + 0.5 ADP + 0.5 aADP + 0.85 H+ in the cytoplasm. GLUCOKIN-RXN:Glucokinase (EC 2.7.1.2), no gene assigned.
- 0.9 ATP + beta-D-Glucose + 0.1 aATP → 0.9 H+ + 0.8 ADP + 0.2 aADP + GLC-6-P in the plastid. GLUCOKIN-RXN:Glucokinase (EC 2.7.1.2), no gene assigned.

Genes: Glyma.10G210700, Glyma.03G046100, Glyma.20G179900, Glyma.20G018000, Glyma.03G042000, Glyma.05G237000